Terpenoid backbone biosynthesis in Porphyromonas asaccharolytica DSM 20707
Subsystem of KBase model GCF_000212375.1, a genome-scale metabolic model of Porphyromonas asaccharolytica DSM 20707. It holds 12 reactions and 8 genes.
The model file names no subsystems; reactions are grouped by the subsystem or pathway that their identifiers have in BiGG, VMH, KEGG or MetaCyc, so a group may be only a fragment of its pathway.

1. dimethyallyl diphosphate:NADP+ oxidoreductase, EC 1.17.1.2
   NADPH + H+ + 1-Hydroxy-2-methyl-2-butenyl 4-diphosphate -> H2O + NADP + DMAPP  (cytosol)
   Genes: PORAS_RS05405

2. Dimethylallyl-diphosphate:isopentenyl-diphosphate, EC 2.5.1.1
   Isopentenyldiphosphate + DMAPP -> PPi + H+ + Geranyldiphosphate  (cytosol)
   Genes: PORAS_RS07790 and PORAS_RS00120

3. Geranyl-diphosphate:isopentenyl-diphosphate geranyltrans-transferase, EC 2.5.1.10
   Isopentenyldiphosphate + Geranyldiphosphate -> PPi + H+ + Farnesyldiphosphate  (cytosol)
   Genes: PORAS_RS07790 and PORAS_RS00120

4. trans,trans-Farnesyl-diphosphate:isopentenyl-diphosphate farnesyltranstransferase, EC 2.5.1.29
   Isopentenyldiphosphate + Farnesyldiphosphate -> PPi + H+ + Geranylgeranyl diphosphate  (cytosol)
   Genes: PORAS_RS00120 or PORAS_RS07790

5. Undecaprenyl diphosphate synthase, EC 2.5.1.31
   8 Isopentenyldiphosphate + Farnesyldiphosphate <-> 8 PPi + 8 H+ + Bactoprenyl diphosphate  (cytosol)
   Genes: PORAS_RS05815

6. 1-Deoxy-D-xylulose-5-phosphate isomeroreductase, EC 1.1.1.267
   NADP + 2-C-methyl-D-erythritol4-phosphate <-> NADPH + H+ + 1-deoxy-D-xylulose5-phosphate  (cytosol)
   Genes: dxr

7. 1-hydroxy-2-methyl-2-(E)-butenyl 4-diphosphate reductase (dmpp), EC 1.17.1.2
   NADH + H+ + 1-Hydroxy-2-methyl-2-butenyl 4-diphosphate -> H2O + NAD + DMAPP  (cytosol)
   Genes: PORAS_RS05405

8. isopentenyl-diphosphate:NAD+ oxidoreductase, EC 1.17.1.2
   NADH + H+ + 1-Hydroxy-2-methyl-2-butenyl 4-diphosphate -> H2O + NAD + Isopentenyldiphosphate  (cytosol)
   Genes: PORAS_RS05405

9. CTP: 2-C-Methyl-D-erythritol 4-phosphate cytidylyltransferase, EC 2.7.7.60
   CTP + 2-C-methyl-D-erythritol4-phosphate <-> PPi + 4--cytidine5-diphospho-2-C-methyl-D-erythritol  (cytosol)
   Genes: PORAS_RS06725

10. ATP:4-(Cytidine 5'-diphospho)-2-C-methyl-D-erythritol 2-phosphotransferase, EC 2.7.1.148
   ATP + 4--cytidine5-diphospho-2-C-methyl-D-erythritol <-> ADP + H+ + 2-phospho-4--cytidine5-diphospho-2-C-methyl-D-erythritol  (cytosol)
   Genes: ispE

11. 2-Phospho-4-(cytidine 5'-diphospho)-2-C-methyl-D-erythritol CMP-lyase (cyclizing), EC 4.6.1.12
   2-phospho-4--cytidine5-diphospho-2-C-methyl-D-erythritol <-> CMP + 2-C-methyl-D-erythritol2-4-cyclodiphosphate  (cytosol)
   Genes: ispF

12. isopentenyl-diphosphate:NAD(P)+ oxidoreductase, EC 1.17.1.2
   NADPH + H+ + 1-Hydroxy-2-methyl-2-butenyl 4-diphosphate -> H2O + NADP + Isopentenyldiphosphate  (cytosol)
   Genes: PORAS_RS05405

Genes: PORAS_RS05405, PORAS_RS00120, PORAS_RS07790, dxr, ispF, ispE, PORAS_RS06725, PORAS_RS05815